GCA_006742065.1 (dienerlab/2026_strain_course): type IV lipoteichoic acid biosynthesis (S. pneumoniae)
Organism: an organism or community that the file does not name
3 reactions and 1 gene.

- ATP + Choline -> H+ + ADP + Phosphocholine in the cytosol. ATP:choline phosphotransferase (EC 2.7.1.32), encoded by AP019716_1_3126.
- CTP + Phosphocholine <-> PPi + CDPcholine in the cytosol. CTP:choline-phosphate cytidylyltransferase (EC 2.7.7.15), encoded by AP019716_1_3126.
- CTP + 2-Trimethylaminoethylphosphonate <-> PPi + CMP-2-trimethylaminoethylphosphonate in the cytosol. CTP:choline-phosphate cytidylyltransferase (EC 2.7.7.15), encoded by AP019716_1_3126.